GCA_001077535.2 (dienerlab/2026_strain_course): norspermidine biosynthesis
Organism: an organism or community that the file does not name
3 reactions and 4 genes.

1. ATP:L-aspartate 4-phosphotransferase, EC 2.7.2.4
   ATP + L-Aspartate ⇌ ADP + 4-Phospho-L-aspartate  (cytosol)
   Genes: CP011968_1_1261 or CP011968_1_1993

2. L-Aspartate-4-semialdehyde:NADP+ oxidoreductase (phosphorylating), EC 1.2.1.11
   Phosphate + NADP + L-Aspartate4-semialdehyde ⇌ H+ + NADPH + 4-Phospho-L-aspartate  (cytosol)
   Genes: CP011968_1_3152

3. L-2,4-diaminobutyrate:2-oxoglutarate 4-aminotransferase, EC 2.6.1.76
   L-Glutamate + L-Aspartate4-semialdehyde ⇌ 2-Oxoglutarate + L-2,4-Diaminobutyrate  (cytosol)
   Genes: CP011968_1_2102

Genes: CP011968_1_1261, CP011968_1_1993, CP011968_1_3152, CP011968_1_2102